Path2Models BMID000000141361: Methane metabolism
Organism: Escherichia fergusonii (strain ATCC 35469 / DSM 13698 / CDC 0568-73)
31 reactions and 83 genes.
The model assigns no subsystems; reactions are grouped by the KEGG pathway of their KEGG reaction, so a group may be only a fragment of its pathway. Arrows are two-way because the pipeline did not curate directions.

- D-fructofuranose 1,6-bisphosphate(4-) <=> D-glyceraldehyde 3-phosphate + glycerone phosphate in the intracellular. D-fructose-1,6-bisphosphate D-glyceraldehyde-3-phosphate-lyase (glycerone-phosphate-forming) (EC 4.1.2.13), encoded by EFER_2182 or EFER_2857 or MetaCyc_GJJM_1551_MONOMER or MetaCyc_GJJM_3487_MONOMER or MetaCyc_GJJM_2178_MONOMER or MetaCyc_GJJM_2865_MONOMER.
- H(+) + ADP + glycerone phosphate <=> ATP + glycerone in the intracellular. ATP:glycerone phosphotransferase (EC 2.7.1.29), encoded by EFER_0430 or MetaCyc_GJJM_428_MONOMER.
- H(+) + D-fructofuranose 1,6-bisphosphate(4-) + ADP <=> ATP + beta-D-fructofuranose 6-phosphate(2-) in the intracellular. ATP:D-fructose-6-phosphate 1-phosphotransferase (EC 2.7.1.11), encoded by EFER_1345 or EFER_3857 or EFER_3848 or EFER_4310 or MetaCyc_GJJM_1336_MONOMER or MetaCyc_GJJM_3855_MONOMER.
- H2O + D-fructofuranose 1,6-bisphosphate(4-) <=> beta-D-fructofuranose 6-phosphate(2-) + phosphate in the intracellular. D-Fructose-1,6-bisphosphate 1-phosphohydrolase (EC 3.1.3.11), encoded by EFER_3848 or EFER_4310 or EFER_1345 or EFER_3857 or MetaCyc_GJJM_3846_MONOMER or MetaCyc_GJJM_4302_MONOMER.
- 2-oxoglutarate + O-phospho-L-serine <=> 3-phospho-hydroxypyruvate + L-glutamate in the intracellular. 3-Phosphoserine:2-oxoglutarate aminotransferase (EC 2.6.1.52), encoded by EFER_1052 or MetaCyc_GJJM_1044_MONOMER.
- H(+) + NADH(2-) + 3-phospho-hydroxypyruvate <=> 3-phospho-D-glycerate + NAD(+) in the intracellular. 3-Phospho-D-glycerate:NAD+ 2-oxidoreductase (EC 1.1.1.95), encoded by EFER_2850 or MetaCyc_GJJM_2859_MONOMER.
- 3-phospho-D-glycerate <=> 2-phospho-D-glycerate in the intracellular. 2-Phospho-D-glycerate 2,3-phosphomutase (EC 5.4.2.1, 5.4.2.4), encoded by EFER_2354 or EFER_3606 or EFER_4494 or MetaCyc_GJJM_4484_MONOMER or MetaCyc_GJJM_2346_MONOMER or MetaCyc_GJJM_3615_MONOMER.
- H2O + phosphoenolpyruvate <=> 2-phospho-D-glycerate in the intracellular. 2-phospho-D-glycerate hydro-lyase (phosphoenolpyruvate-forming) (EC 4.2.1.11), encoded by EFER_0285 or MetaCyc_GJJM_1516_MONOMER or MetaCyc_GJJM_284_MONOMER.
- H(+) + 2-phospho-D-glycerate + ADP <=> D-glycerate + ATP in the intracellular. ATP:(R)-glycerate 2-phosphotransferase (EC 2.7.1.165, 2.7.1.31), encoded by MetaCyc_GJJM_276_MONOMER.
- H(+) + NADH(2-) + 3-hydroxypyruvate <=> D-glycerate + NAD(+) in the intracellular. D-Glycerate:NAD+ 2-oxidoreductase (EC 1.1.1.26, 1.1.1.29, 1.1.1.79, 1.1.1.81), encoded by EFER_1897.
- H(+) + NADH(2-) + oxaloacetate <=> NAD(+) + (S)-malate in the intracellular. (S)-malate:NAD+ oxidoreductase (EC 1.1.1.299, 1.1.1.37, 1.1.1.38), encoded by EFER_3213 or MetaCyc_GJJM_3232_MONOMER.
- CoA + ATP + (S)-malate <=> (S)-malyl-CoA + ADP + phosphate in the intracellular. (S)-Malate:CoA ligase (ADP-forming) (EC 6.2.1.9), encoded by MetaCyc_GJJM_2384_MONOMER.
- acetyl-CoA(4-) + glyoxylate <=> (S)-malyl-CoA in the intracellular. (3S)-3-carboxy-3-hydroxypropanoyl-CoA glyoxylate-lyase (acetyl-CoA-forming) (EC 4.1.3.24), encoded by MetaCyc_GJJM_35_MONOMER.
- formate + NAD(+) <=> NADH(2-) + CO(2) in the intracellular. Formate:NAD+ oxidoreductase (EC 1.2.1.2), encoded by EFER_1489 or EFER_1491 or EFER_1492 or EFER_3882 or EFER_3884 or EFER_3885 or EFER_4292 or MetaCyc_GJJM_1482_MONOMER or MetaCyc_GJJM_3880_MONOMER or MetaCyc_GJJM_4285_MONOMER.
- H(+) + oxaloacetate + phosphate <=> CO(2) + H2O + phosphoenolpyruvate in the intracellular. phosphate:oxaloacetate carboxy-lyase (adding phosphate;phosphoenolpyruvate-forming) (EC 4.1.1.31), encoded by EFER_3807 or EFER_3369.
- H(+) + CO(2) + reduced ferredoxin + acetyl-CoA(4-) <=> CoA + oxidized ferredoxin + pyruvate in the intracellular. pyruvate:ferredoxin 2-oxidoreductase (CoA-acetylating) (EC 1.2.7.-, 1.2.7.1), encoded by EFER_0135 or EFER_0136 or EFER_0137 or EFER_0965 or EFER_1048 or EFER_1995 or EFER_3812 or EFER_4150 or EFER_1622.
- H2O + pyruvate + ATP <=> 2 H(+) + AMP + phosphoenolpyruvate + phosphate in the intracellular. ATP:pyruvate,water phosphotransferase (EC 2.7.9.2), encoded by EFER_1362 or EFER_1218 or EFER_1376 or MetaCyc_GJJM_1354_MONOMER.
- formate + NADP(+) <=> CO(2) + NADPH in the intracellular. formate:NADP+ oxidoreductase (EC 1.2.1.2, 1.2.1.43), encoded by EFER_1489 or EFER_1491 or EFER_1492 or EFER_3882 or EFER_3884 or EFER_3885 or EFER_4292.
- H(+) + NADH(2-) + S-formylglutathionate(1-) <=> S-(hydroxymethyl)glutathione(1-) + NAD(+) in the intracellular. S-(hydroxymethyl)glutathione dehydrogenase (EC 1.-.-.-, 1.1.1.284), encoded by EFER_1582.
- formaldehyde + glutathione <=> S-(hydroxymethyl)glutathione(1-) in the intracellular. S-(hydroxymethyl)glutathione synthase (EC 4.4.1.22), no gene assigned.
- H(+) + NADH(2-) + formaldehyde <=> methanol + NAD(+) in the intracellular. methanol:NAD+ oxidoreductase (EC 1.1.1.244), encoded by EFER_1335 or EFER_3820.
- hydrogen peroxide + formaldehyde <=> methanol + dioxygen in the intracellular. Methanol:oxygen oxidereductase (EC 1.1.3.13), encoded by EFER_1335 or EFER_3820.
- 2 H(+) + 2 ferrocytochrome c + formaldehyde <=> methanol + 2 ferricytochrome c in the intracellular. methanol:ferricytochrome-c oxidoreductase (EC 1.1.2.7), encoded by EFER_1335 or EFER_3820.
- H2O + O-phospho-L-serine <=> L-serine + phosphate in the intracellular. O-phospho-L-serine phosphohydrolase (EC 3.1.3.2, 3.1.3.26, 3.1.3.3, 3.1.3.8), encoded by EFER_4485 or MetaCyc_GJJM_4475_MONOMER.
- (6R)-5,10-methylenetetrahydrofolate + H2O + glycine <=> L-serine + (6S)-5,6,7,8-tetrahydrofolate in the intracellular. 5,10-Methylenetetrahydrofolate:glycine hydroxymethyltransferase (EC 2.1.2.1), encoded by EFER_0634 or EFER_3825 or EFER_2841 or MetaCyc_GJJM_627_MONOMER or MetaCyc_GJJM_3823_MONOMER.
- H2O + glycine + 5,10-methylenetetrahydromethanopterin(3-) <=> L-serine + 5,6,7,8-tetrahydromethanopterin(3-) in the intracellular. 5,10-methylenetetrahydromethanopterin:glycine hydroxymethyltransferase (EC 2.1.2.-, 2.1.2.1), encoded by EFER_0634 or EFER_3825.
- L-serine + glyoxylate <=> glycine + 3-hydroxypyruvate in the intracellular. L-Serine:glyoxylate aminotransferase (EC 2.6.1.45), encoded by EFER_0634 or EFER_3825.
- CoA + acetyl phosphate(2-) <=> acetyl-CoA(4-) + phosphate in the intracellular. acetyl-CoA:phosphate acetyltransferase (EC 2.3.1.8), encoded by EFER_0871 or EFER_0721 or MetaCyc_GJJM_714_MONOMER or MetaCyc_GJJM_866_MONOMER.
- diphosphate(3-) + AMP + acetyl-CoA(4-) <=> CoA + acetate + ATP in the intracellular. Acetate:CoA ligase (AMP-forming) (EC 6.2.1.1), encoded by EFER_4296 or MetaCyc_GJJM_4288_MONOMER.
- acetyl phosphate(2-) + ADP <=> acetate + ATP in the intracellular. ATP:acetate phosphotransferase (EC 2.7.2.1, 2.7.2.15), encoded by EFER_0872 or EFER_2027 or MetaCyc_GJJM_867_MONOMER or MetaCyc_GJJM_1216_MONOMER or MetaCyc_GJJM_2021_MONOMER.
- H2O + S-formylglutathionate(1-) <=> H(+) + formate + glutathione in the intracellular. S-Formylglutathione hydrolase (EC 3.1.2.12), encoded by EFER_2239 or MetaCyc_GJJM_2234_MONOMER.

Genes: EFER_2182, EFER_2857, MetaCyc_GJJM_1551_MONOMER, MetaCyc_GJJM_3487_MONOMER, MetaCyc_GJJM_2178_MONOMER, MetaCyc_GJJM_2865_MONOMER, EFER_0285, MetaCyc_GJJM_1516_MONOMER, MetaCyc_GJJM_284_MONOMER, EFER_2354, EFER_3606, EFER_4494, MetaCyc_GJJM_4484_MONOMER, MetaCyc_GJJM_2346_MONOMER, MetaCyc_GJJM_3615_MONOMER, EFER_1345, EFER_3857, EFER_3848, EFER_4310, MetaCyc_GJJM_1336_MONOMER, MetaCyc_GJJM_3855_MONOMER, MetaCyc_GJJM_3846_MONOMER, MetaCyc_GJJM_4302_MONOMER, EFER_4296, MetaCyc_GJJM_4288_MONOMER, EFER_3213, MetaCyc_GJJM_3232_MONOMER, EFER_2850, MetaCyc_GJJM_2859_MONOMER, EFER_1052, MetaCyc_GJJM_1044_MONOMER, EFER_4485, MetaCyc_GJJM_4475_MONOMER, EFER_0634, EFER_3825, EFER_2841, MetaCyc_GJJM_627_MONOMER, MetaCyc_GJJM_3823_MONOMER, EFER_1897, EFER_0871, EFER_0721, MetaCyc_GJJM_714_MONOMER, MetaCyc_GJJM_866_MONOMER, EFER_0872, EFER_2027, MetaCyc_GJJM_867_MONOMER, MetaCyc_GJJM_1216_MONOMER, MetaCyc_GJJM_2021_MONOMER, EFER_0430, MetaCyc_GJJM_428_MONOMER, EFER_3807, EFER_3369, EFER_1362, EFER_1218, EFER_1376, MetaCyc_GJJM_1354_MONOMER, EFER_1489, EFER_1491, EFER_1492, EFER_3882, EFER_3884, EFER_3885, EFER_4292, MetaCyc_GJJM_1482_MONOMER, MetaCyc_GJJM_3880_MONOMER, MetaCyc_GJJM_4285_MONOMER, EFER_2239, MetaCyc_GJJM_2234_MONOMER, EFER_1582, EFER_1335, EFER_3820, EFER_0135, EFER_0136, EFER_0137, EFER_0965, EFER_1048, EFER_1995, EFER_3812, EFER_4150, EFER_1622, MetaCyc_GJJM_2384_MONOMER, MetaCyc_GJJM_35_MONOMER, MetaCyc_GJJM_276_MONOMER